Path2Models BMID000000142242: Xylene degradation
Organism: Streptococcus pneumoniae serotype 1 (strain INV104)
2 reactions and 2 genes.
The model assigns no subsystems; reactions are grouped by the KEGG pathway of their KEGG reaction, so a group may be only a fragment of its pathway. Arrows are two-way because the pipeline did not curate directions.

1. acetaldehyde:NAD+ oxidoreductase (CoA-acetylating), EC 1.2.1.10
   H(+) + NADH(2-) + acetyl-CoA(4-) <-> CoA + acetaldehyde + NAD(+)  (intracellular)
   Genes: INV104_17440

2. 2-Hydroxy-5-methyl-cis,cis-muconate 2-Oxo-5-methyl-cis-muconate isomerase, EC 5.3.2.-
   2-Hydroxy-5-methyl-cis,cis-muconate <-> 5-methyl-2-oxo-3-hexene-1,6-dioate  (intracellular)
   Genes: INV104_08810

Genes: INV104_17440, INV104_08810